blankName (JBiaggi/GECKO): Transport, ER to ER membrane
Organism: Yarrowia lipolytica CLIB122
7 reactions.

1. phosphate transport, ER-ER membrane (3940)
   phosphate [endoplasmic reticulum] -> phosphate [endoplasmic reticulum membrane]

2. lignoceric acid transport, ER membrane-ER (3937)
   lignoceric acid [endoplasmic reticulum membrane] -> lignoceric acid [endoplasmic reticulum]

3. lignoceric acid transport, ER membrane-ER (reversible) (3937_REV)
   lignoceric acid [endoplasmic reticulum] -> lignoceric acid [endoplasmic reticulum membrane]

4. cerotic acid transport, ER membrane-ER (3938)
   cerotic acid [endoplasmic reticulum membrane] -> cerotic acid [endoplasmic reticulum]

5. cerotic acid transport, ER membrane-ER (reversible) (3938_REV)
   cerotic acid [endoplasmic reticulum] -> cerotic acid [endoplasmic reticulum membrane]

6. ergosterol transport, ER-ER membrane (3939)
   ergosterol [endoplasmic reticulum] -> ergosterol [endoplasmic reticulum membrane]

7. ergosterol transport, ER-ER membrane (reversible) (3939_REV)
   ergosterol [endoplasmic reticulum membrane] -> ergosterol [endoplasmic reticulum]